Butanoate metabolism in Thermus thermophilus (strain SG0.5JP17-16)
Subsystem of Path2Models BMID000000142810, a genome-scale metabolic model of Thermus thermophilus (strain SG0.5JP17-16). It holds 15 reactions and 22 genes.
The model assigns no subsystems; reactions are grouped by the KEGG pathway of their KEGG reaction, so a group may be only a fragment of its pathway. Arrows are two-way because the pipeline did not curate directions.

reaction | equation | compartment | EC | gene rule | PMID
(S)-3-Hydroxybutanoyl-CoA hydro-lyase | H2O + crotonoyl-CoA(4-) ⇌ (S)-3-hydroxybutanoyl-CoA(4-) | intracellular | 4.2.1.-, 4.2.1.116, 4.2.1.17, 4.2.1.55 | Ththe16_0173 or Ththe16_1445 | -
(S)-3-Hydroxybutanoyl-CoA:NAD+ oxidoreductase | H(+) + NADH(2-) + acetoacetyl-CoA(4-) ⇌ (S)-3-hydroxybutanoyl-CoA(4-) + NAD(+) | intracellular | 1.1.1.157, 1.1.1.211, 1.1.1.35 | Ththe16_0891 or Ththe16_1276 | -
(S)-3-Hydroxybutanoyl-CoA:NADP+ oxidoreductase | H(+) + acetoacetyl-CoA(4-) + NADPH ⇌ (S)-3-hydroxybutanoyl-CoA(4-) + NADP(+) | intracellular | 1.1.1.157, 1.1.1.35 | Ththe16_1276 or Ththe16_0891 | -
Succinate-semialdehyde:NADP+ oxidoreductase | 2 H(+) + succinate(2-) + NADPH ⇌ 4-oxobutanoate + H2O + NADP(+) | intracellular | 1.2.1.16, 1.2.1.79 | Ththe16_1013 | -
Succinate-semialdehyde:NAD+ oxidoreductase | 2 H(+) + NADH(2-) + succinate(2-) ⇌ 4-oxobutanoate + H2O + NAD(+) | intracellular | 1.2.1.16, 1.2.1.24 | Ththe16_1013 | -
(R)-3-Hydroxybutanoate:NAD+ oxidoreductase | (R)-3-hydroxybutanoate + NAD(+) ⇌ H(+) + NADH(2-) + acetoacetate | intracellular | 1.1.1.30 | Ththe16_0694 | -
(S)-3-hydroxy-3-methylglutaryl-CoA acetoacetate-lyase (acetyl-CoA-forming) | acetoacetate + acetyl-CoA(4-) ⇌ (3S)-3-hydroxy-3-methylglutaryl-CoA(5-) | intracellular | 4.1.3.4 | Ththe16_1547 | -
4-aminobutanoate:2-oxoglutarate aminotransferase | 4-oxobutanoate + L-glutamate ⇌ 4-aminobutanoate + 2-oxoglutarate | intracellular | 2.6.1.19 | Ththe16_0867 | -
4-aminobutyrate transaminase (pyruvate dependent) | 4-oxobutanoate + L-alanine zwitterion ⇌ 4-aminobutanoate + pyruvate | intracellular | 2.6.1.-, 2.6.1.96 | Ththe16_0867 | -
pyruvate:pyruvate acetaldehydetransferase (decarboxylating) | H(+) + 2 pyruvate ⇌ CO(2) + 2-acetyllactate | intracellular | 2.2.1.6, 4.1.3.18 | Ththe16_1226 or Ththe16_1227 | -
pyruvate:ferredoxin 2-oxidoreductase (CoA-acetylating) | H(+) + CO(2) + reduced ferredoxin + acetyl-CoA(4-) ⇌ CoA + oxidized ferredoxin + pyruvate | intracellular | 1.2.7.-, 1.2.7.1 | Ththe16_0098 or Ththe16_0157 or Ththe16_0158 or Ththe16_0206 or Ththe16_0207 or Ththe16_0927 or Ththe16_0928 | -
Acetyl-CoA:formate C-acetyltransferase | CoA + pyruvate ⇌ acetyl-CoA(4-) + formate | intracellular | 1.97.1.4, 2.3.1.54 | Ththe16_0098 or Ththe16_0157 or Ththe16_0158 or Ththe16_0206 or Ththe16_0207 or Ththe16_0927 or Ththe16_0928 | -
Acetyl-CoA:acetyl-CoA C-acetyltransferase | CoA + acetoacetyl-CoA(4-) ⇌ 2 acetyl-CoA(4-) | intracellular | 2.3.1.16, 2.3.1.9 | Ththe16_0559 | -
(3R)-3-Hydroxybutanoyl-CoA hydro-lyase | H2O + crotonoyl-CoA(4-) ⇌ (R)-3-hydroxybutanoyl-CoA(4-) | intracellular | 1.1.1.36, 4.2.1.55 | Ththe16_1445 | -
Succinate:ubiquinone oxidoreductase | succinate(2-) + Ubiquinone ⇌ Ubiquinol + fumarate(2-) | intracellular | 1.3.5.1 | Ththe16_1465 or Ththe16_1466 or Ththe16_1467 or Ththe16_1468 | -